SRR9206171.asm1 (Gibbons-Lab/2021_microbiome_course_data): Glycerophospholipid metabolism
Organism: an organism or community that the file does not name
94 reactions and 12 genes.
The model file names no subsystems; reactions are grouped by the subsystem or pathway that their identifiers have in BiGG, VMH, KEGG or MetaCyc, so a group may be only a fragment of its pathway.

- 2-Acyl-sn-glycero-3-phosphoglycerol (n-C16:1) + Cis-hexadec-9-enoyl-[acyl-carrier protein] (n-C16:1) => Acyl carrier protein + Phosphatidylglycerol (dihexadec-9-enoyl, n-C16:1) in the cytosol. 2 acyl acyl carrier protein glycerophospho glycerol acyltransferase  n C160, encoded by k141_11_20.
- 2-Acyl-sn-glycero-3-phosphoethanolamine (n-C16:1) + Cis-hexadec-9-enoyl-[acyl-carrier protein] (n-C16:1) => Acyl carrier protein + Phosphatidylethanolamine (dihexadec-9enoyl, n-C16:1) in the cytosol. 2 acyl acyl carrier protein glycerophospho glycerol acyltransferase  n C160, encoded by k141_11_20.
- 2-Acyl-sn-glycero-3-phosphoethanolamine (n-C12:0) + ATP + Dodecanoate (n-C12:0) => AMP + Phosphatidylethanolamine (didodecanoyl, n-C12:0) + Diphosphate in the cytosol. 2-acyl-glycerophospho-ethanolamine acyltransferase (n-C12:0), encoded by k141_66_10.
- 2-Acyl-sn-glycero-3-phosphoethanolamine (n-C14:0) + ATP + Tetradecanoate (n-C14:0) => AMP + Phosphatidylethanolamine (ditetradecanoyl, n-C14:0) + Diphosphate in the cytosol. 2-acyl-glycerophospho-ethanolamine acyltransferase (n-C14:0), encoded by k141_66_10.
- 2-Acyl-sn-glycero-3-phosphoethanolamine (n-C14:1) + ATP + Tetradecenoate (n-C14:1) => AMP + Phosphatidylethanolamine (ditetradec-7-enoyl, n-C14:1) + Diphosphate in the cytosol. 2-acyl-glycerophospho-ethanolamine acyltransferase (n-C14:1), encoded by k141_66_10.
- 2-Acyl-sn-glycero-3-phosphoethanolamine (n-C16:0) + ATP + Hexadecanoate (n-C16:0) => AMP + Phosphatidylethanolamine (dihexadecanoyl, n-C16:0) + Diphosphate in the cytosol. 2-acyl-glycerophospho-ethanolamine acyltransferase (n-C16:0) (EC 2.3.1.40), encoded by k141_66_10.
- 2-Acyl-sn-glycero-3-phosphoethanolamine (n-C16:1) + ATP + Hexadecenoate (n-C16:1) => AMP + Phosphatidylethanolamine (dihexadec-9enoyl, n-C16:1) + Diphosphate in the cytosol. 2-acyl-glycerophospho-ethanolamine acyltransferase (n-C16:1), encoded by k141_66_10.
- 2-Acyl-sn-glycero-3-phosphoethanolamine (n-C18:0) + ATP + Octadecanoate (n-C18:0) => AMP + Phosphatidylethanolamine (dioctadecanoyl, n-C18:0) + Diphosphate in the cytosol. 2-acyl-glycerophospho-ethanolamine acyltransferase (n-C18:0) (EC 2.3.1.40), encoded by k141_66_10.
- 2-Acyl-sn-glycero-3-phosphoethanolamine (n-C18:1) + ATP + Octadecenoate (n-C18:1) => AMP + Phosphatidylethanolamine (dioctadec-11-enoyl, n-C18:1) + Diphosphate in the cytosol. 2-acyl-glycerophospho-ethanolamine acyltransferase (n-C18:1), encoded by k141_66_10.
- 2-Acyl-sn-glycero-3-phosphoglycerol (n-C12:0) + ATP + Dodecanoate (n-C12:0) => AMP + Phosphatidylglycerol (didodecanoyl, n-C12:0) + Diphosphate in the cytosol. 2-acyl-glycerophospho-glycerol acyltransferase (n-C12:0), encoded by k141_66_10.
- 2-Acyl-sn-glycero-3-phosphoglycerol (n-C14:1) + ATP + Tetradecenoate (n-C14:1) => AMP + Phosphatidylglycerol (ditetradec-7-enoyl, n-C14:1) + Diphosphate in the cytosol. 2-acyl-glycerophospho-glycerol acyltransferase (n-C14:1), encoded by k141_66_10.
- 2-Acyl-sn-glycero-3-phosphoglycerol (n-C16:0) + ATP + Hexadecanoate (n-C16:0) => AMP + Phosphatidylglycerol (dihexadecanoyl, n-C16:0) + Diphosphate in the cytosol. 2-acyl-glycerophospho-glycerol acyltransferase (n-C16:0), encoded by k141_66_10.
- 2 Phosphatidylglycerol (dihexadecanoyl, n-C16:0) <=> Cardiolipin (tetrahexadecanoyl, n-C16:0) + Glycerol in the cytosol. Cardiolipin synthase (n-C16:0), encoded by k141_50_67.
- CDP-1,2-dihexadecanoylglycerol + Phosphatidylglycerol (dihexadecanoyl, n-C16:0) <=> Cardiolipin (tetrahexadecanoyl, n-C16:0) + CMP + H+ in the cytosol. CLS, no gene assigned.
- 2-Acyl-sn-glycero-3-phosphoglycerol (n-C16:1) + ATP + Hexadecenoate (n-C16:1) => AMP + Phosphatidylglycerol (dihexadec-9-enoyl, n-C16:1) + Diphosphate in the cytosol. 2-acyl-glycerophospho-glycerol acyltransferase (n-C16:1), encoded by k141_66_10.
- 2-Acyl-sn-glycero-3-phosphoglycerol (n-C18:0) + ATP + Octadecanoate (n-C18:0) => AMP + Phosphatidylglycerol (dioctadecanoyl, n-C18:0) + Diphosphate in the cytosol. 2-acyl-glycerophospho-glycerol acyltransferase (n-C18:0), encoded by k141_66_10.
- 2-Acyl-sn-glycero-3-phosphoglycerol (n-C18:1) + ATP + Octadecenoate (n-C18:1) => AMP + Phosphatidylglycerol (dioctadec-11-enoyl, n-C18:1) + Diphosphate in the cytosol. 2-acyl-glycerophospho-glycerol acyltransferase (n-C18:1), encoded by k141_66_10.
- Dodecanoyl-ACP (n-C12:0ACP) + H+ + Phosphate => Acyl carrier protein + Dodecanoly-phosphate (n-C12:0) in the cytosol. Acyl-(acyl carrier protein):phosphate acyltransferase (C12:0), encoded by k141_56_32 or (k141_36_21 and k141_56_32).
- Dodecanoly-phosphate (n-C12:0) + Glycerol 3-phosphate => 1-dodecanoyl-sn-glycerol 3-phosphate + H+ + Phosphate in the cytosol. Acyl-phosphate:glycerol-3-phosphate acyltransferase (C12:0), encoded by k141_61_27.
- 1-dodecanoyl-sn-glycerol 3-phosphate + Dodecanoyl-ACP (n-C12:0ACP) => Acyl carrier protein + 1,2-didodecanoyl-sn-glycerol 3-phosphate in the cytosol. 1-tetradecanoyl-sn-glycerol 3-phosphate O-acyltransferase (n-C12:0) (EC 2.3.1.51), encoded by k141_34_177.
- CTP + H+ + 1,2-didodecanoyl-sn-glycerol 3-phosphate => CDP-1,2-didodecanoylglycerol + Diphosphate in the cytosol. CDP-diacylglycerol synthetase (n-C12:0) (EC 2.7.7.41), encoded by k141_26_6.
- CDP-1,2-didodecanoylglycerol + Glycerol 3-phosphate => CMP + H+ + Phosphatidylglycerophosphate (didodecanoyl, n-C12:0) in the cytosol. Phosphatidylglycerol synthase (n-C12:0) (EC 2.7.8.5), no gene assigned.
- H+ + Phosphate + Cis-tetradec-7-enoyl-[acyl-carrier protein] (n-C14:1) => Acyl carrier protein + Tetradecanoyl-phosphate (n-C14:1) in the cytosol. Acyl-(acyl carrier protein):phosphate acyltransferase (C14:1), encoded by k141_56_32 or (k141_36_21 and k141_56_32).
- Glycerol 3-phosphate + Tetradecanoyl-phosphate (n-C14:1) => 1-tetradec-7-enoyl-sn-glycerol 3-phosphate + H+ + Phosphate in the cytosol. Acyl-phosphate:glycerol-3-phosphate acyltransferase (C14:1), encoded by k141_61_27.
- 1-tetradec-7-enoyl-sn-glycerol 3-phosphate + Cis-tetradec-7-enoyl-[acyl-carrier protein] (n-C14:1) => Acyl carrier protein + 1,2-ditetradec-7-enoyl-sn-glycerol 3-phosphate in the cytosol. 1-tetradec-7-enoyl-sn-glycerol 3-phosphate O-acyltransferase (n-C14:1) (EC 2.3.1.51), encoded by k141_34_177.
- CTP + H+ + 1,2-ditetradec-7-enoyl-sn-glycerol 3-phosphate => CDP-1,2-ditetradec-7-enoylglycerol + Diphosphate in the cytosol. CDP-diacylglycerol synthetase (n-C14:1) (EC 2.7.7.41), encoded by k141_26_6.
- CDP-1,2-ditetradec-7-enoylglycerol + Glycerol 3-phosphate => CMP + H+ + Phosphatidylglycerophosphate (ditetradec-7-enoyl, n-C14:1) in the cytosol. Phosphatidylglycerol synthase (n-C14:1), no gene assigned.
- H+ + Cis-hexadec-9-enoyl-[acyl-carrier protein] (n-C16:1) + Phosphate => Acyl carrier protein + Hexadecanoyl-phosphate (n-C16:1) in the cytosol. Acyl-(acyl carrier protein):phosphate acyltransferase (C16:1), encoded by k141_56_32 or (k141_36_21 and k141_56_32).
- Glycerol 3-phosphate + Hexadecanoyl-phosphate (n-C16:1) => 1-hexadec-9-enoyl-sn-glycerol 3-phosphate + H+ + Phosphate in the cytosol. Acyl-phosphate:glycerol-3-phosphate acyltransferase (C16:1), encoded by k141_61_27.
- 1-hexadec-9-enoyl-sn-glycerol 3-phosphate + Cis-hexadec-9-enoyl-[acyl-carrier protein] (n-C16:1) => Acyl carrier protein + 1,2-dihexadec-9-enoyl-sn-glycerol 3-phosphate in the cytosol. 1-hexadec-7-enoyl-sn-glycerol 3-phosphate O-acyltransferase (n-C16:1) (EC 2.3.1.51), encoded by k141_34_177.
- CTP + H+ + 1,2-dihexadec-9-enoyl-sn-glycerol 3-phosphate => CDP-1,2-dihexadec-9-enoylglycerol + Diphosphate in the cytosol. CDP-diacylglycerol synthetase (n-C16:1) (EC 2.7.7.41), encoded by k141_26_6.
- CDP-1,2-dihexadec-9-enoylglycerol + Glycerol 3-phosphate => CMP + H+ + Phosphatidylglycerophosphate (dihexadec-9-enoyl, n-C16:1) in the cytosol. Phosphatidylglycerol synthase (n-C16:1) (EC 2.7.8.5), no gene assigned.
- 1,2-Diacyl-sn-glycerol (ditetradecanoyl, n-C14:0) + ATP => ADP + H+ + 1,2-ditetradecanoyl-sn-glycerol 3-phosphate in the cytosol. Diacylglycerol kinase (n-C14:0), no gene assigned.
- CTP + H+ + 1,2-ditetradecanoyl-sn-glycerol 3-phosphate => CDP-1,2-ditetradecanoylglycerol + Diphosphate in the cytosol. CDP-diacylglycerol synthetase (n-C14:0) (EC 2.7.7.41), encoded by k141_26_6.
- CDP-1,2-ditetradecanoylglycerol + Glycerol 3-phosphate => CMP + H+ + Phosphatidylglycerophosphate (ditetradecanoyl, n-C14:0) in the cytosol. Phosphatidylglycerol synthase (n-C14:0), no gene assigned.
- H2O + Phosphatidylglycerophosphate (ditetradecanoyl, n-C14:0) => Phosphatidylglycerol (ditetradecanoyl, n-C14:0) + Phosphate in the cytosol. Phosphatidylglycerol phosphate phosphatase (n-C14:0), no gene assigned.
- 1,2-Diacyl-sn-glycerol (dihexadecanoyl, n-C16:0) + ATP => ADP + H+ + 1,2-dihexadecanoyl-sn-glycerol 3-phosphate in the cytosol. Diacylglycerol kinase (n-C16:0) (EC 2.7.1.107), encoded by k141_61_12.
- CTP + H+ + 1,2-dihexadecanoyl-sn-glycerol 3-phosphate => CDP-1,2-dihexadecanoylglycerol + Diphosphate in the cytosol. CDP-diacylglycerol synthetase (n-C16:0) (EC 2.7.7.41), encoded by k141_26_6.
- CDP-1,2-dihexadecanoylglycerol + Glycerol 3-phosphate => CMP + H+ + Phosphatidylglycerophosphate (dihexadecanoyl, n-C16:0) in the cytosol. Phosphatidylglycerol synthase (n-C16:0) (EC 2.7.8.5), no gene assigned.
- 1,2-Diacyl-sn-glycerol (dioctadecanoyl, n-C18:0) + ATP => ADP + H+ + 1,2-dioctadecanoyl-sn-glycerol 3-phosphate in the cytosol. Diacylglycerol kinase (n-C18:0), no gene assigned.
- CTP + H+ + 1,2-dioctadecanoyl-sn-glycerol 3-phosphate => CDP-1,2-dioctadecanoylglycerol + Diphosphate in the cytosol. CDP-diacylglycerol synthetase (n-C18:0) (EC 2.7.7.41), encoded by k141_26_6.
- CDP-1,2-dioctadecanoylglycerol + Glycerol 3-phosphate => CMP + H+ + Phosphatidylglycerophosphate (dioctadecanoyl, n-C18:0) in the cytosol. Phosphatidylglycerol synthase (n-C18:0) (EC 2.7.8.5), no gene assigned.
- 1,2-Diacyl-sn-glycerol (dioctadec-11-enoyl, n-C18:1) + ATP => ADP + H+ + 1,2-dioctadec-11-enoyl-sn-glycerol 3-phosphate in the cytosol. Diacylglycerol kinase (n-C18:1), no gene assigned.
- CTP + H+ + 1,2-dioctadec-11-enoyl-sn-glycerol 3-phosphate => CDP-1,2-dioctadec-11-enoylglycerol + Diphosphate in the cytosol. CDP-diacylglycerol synthetase (n-C18:1) (EC 2.7.7.41), encoded by k141_26_6.
- CDP-1,2-dioctadec-11-enoylglycerol + Glycerol 3-phosphate => CMP + H+ + Phosphatidylglycerophosphate (dioctadec-11-enoyl, n-C18:1) in the cytosol. Phosphatidylglycerol synthase (n-C18:1) (EC 2.7.8.5), no gene assigned.
- H2O + Phosphatidylglycerophosphate (didodecanoyl, n-C12:0) => Phosphatidylglycerol (didodecanoyl, n-C12:0) + Phosphate in the periplasm. Phosphatidylglycerol phosphate phosphatase (periplasm, n-C14:0) (EC 3.1.3.27), no gene assigned.
- 2 Phosphatidylglycerol (didodecanoyl, n-C12:0) <=> Cardiolipin (tetradodecanoyl, n-C12:0) + Glycerol in the periplasm. Cardiolipin synthase (periplasmic, n-C12:0), encoded by k141_30_317 or k141_50_67.
- Cardiolipin (tetradodecanoyl, n-C12:0) + H2O => H+ + 1,2-didodecanoyl-sn-glycerol 3-phosphate + Phosphatidylglycerol (didodecanoyl, n-C12:0) in the periplasm. Cardiolipin hydrolase (periplasm, n-C12:0), no gene assigned.
- H2O + 1,2-didodecanoyl-sn-glycerol 3-phosphate => 1-dodecanoyl-sn-glycerol 3-phosphate + Dodecanoate (n-C12:0) + H+ in the periplasm. Phospholipase A2 (phosphatidate, n-C12:0) (periplasm) (EC 3.1.1.4), no gene assigned.
- 1-dodecanoyl-sn-glycerol 3-phosphate + H2O => Dodecanoate (n-C12:0) + Glycerol 3-phosphate + H+ in the periplasm. Lysophospholipase L1 (2-acylglycerophosphotidate, n-C12:0) (periplasm) (EC 3.1.1.5), no gene assigned.
- H2O + Phosphatidylglycerol (didodecanoyl, n-C12:0) => 2-Acyl-sn-glycero-3-phosphoglycerol (n-C12:0) + Dodecanoate (n-C12:0) + H+ in the periplasm. Phospholipase A1 (phosphatidylglycerol, n-C12:0) (periplasm), no gene assigned.
- 2 Phosphatidylglycerol (ditetradecanoyl, n-C14:0) <=> Cardiolipin (tetratetradecanoyl, n-C14:0) + Glycerol in the periplasm. Cardiolipin synthase (periplasmic, n-C14:0), encoded by k141_30_317 or k141_50_67.
- Cardiolipin (tetratetradecanoyl, n-C14:0) + H2O => H+ + 1,2-ditetradecanoyl-sn-glycerol 3-phosphate + Phosphatidylglycerol (ditetradecanoyl, n-C14:0) in the periplasm. Cardiolipin hydrolase (periplasm, n-C14:0), no gene assigned.
- H2O + 1,2-ditetradecanoyl-sn-glycerol 3-phosphate => 1,2-Diacyl-sn-glycerol (ditetradecanoyl, n-C14:0) + Phosphate in the periplasm. Phosphatidate phosphatase (periplasmic, n-C14:0), no gene assigned.
- 2 Phosphatidylglycerol (ditetradec-7-enoyl, n-C14:1) <=> Cardiolipin (tetratetradec-7-enoyl, n-C14:1) + Glycerol in the periplasm. Cardiolipin synthase (periplasmic, n-C14:1), encoded by k141_30_317 or k141_50_67.
- Cardiolipin (tetratetradec-7-enoyl, n-C14:1) + H2O => H+ + 1,2-ditetradec-7-enoyl-sn-glycerol 3-phosphate + Phosphatidylglycerol (ditetradec-7-enoyl, n-C14:1) in the periplasm. Cardiolipin hydrolase (periplasm, n-C14:1), no gene assigned.
- H2O + 1,2-ditetradec-7-enoyl-sn-glycerol 3-phosphate => 1-tetradec-7-enoyl-sn-glycerol 3-phosphate + H+ + Tetradecenoate (n-C14:1) in the periplasm. Phospholipase A2 (phosphatidate, n-C14:1) (periplasm) (EC 3.1.1.4), no gene assigned.
- 1-tetradec-7-enoyl-sn-glycerol 3-phosphate + H2O => Glycerol 3-phosphate + H+ + Tetradecenoate (n-C14:1) in the periplasm. Lysophospholipase L1 (2-acylglycerophosphotidate, n-C14:1) (periplasm) (EC 3.1.1.5), no gene assigned.
- H2O + Phosphatidylglycerol (ditetradec-7-enoyl, n-C14:1) => 2-Acyl-sn-glycero-3-phosphoglycerol (n-C14:1) + H+ + Tetradecenoate (n-C14:1) in the periplasm. Phospholipase A1 (phosphatidylglycerol, n-C14:1) (periplasm), no gene assigned.
- 2 Phosphatidylglycerol (dihexadecanoyl, n-C16:0) <=> Cardiolipin (tetrahexadecanoyl, n-C16:0) + Glycerol in the periplasm. Cardiolipin synthase (periplasmic, n-C16:0), encoded by k141_30_317 or k141_50_67.
- Cardiolipin (tetrahexadecanoyl, n-C16:0) + H2O => H+ + 1,2-dihexadecanoyl-sn-glycerol 3-phosphate + Phosphatidylglycerol (dihexadecanoyl, n-C16:0) in the periplasm. Cardiolipin hydrolase (periplasm, n-C16:0), no gene assigned.
- H2O + 1,2-dihexadecanoyl-sn-glycerol 3-phosphate => 1,2-Diacyl-sn-glycerol (dihexadecanoyl, n-C16:0) + Phosphate in the periplasm. Phosphatidate phosphatase (periplasmic, n-C16:0) (EC 3.1.3.4), no gene assigned.
- H2O + Phosphatidylglycerol (dihexadecanoyl, n-C16:0) => 2-Acyl-sn-glycero-3-phosphoglycerol (n-C16:0) + H+ + Hexadecanoate (n-C16:0) in the periplasm. Phospholipase A1 (phosphatidylglycerol, n-C16:0) (periplasm), no gene assigned.
- 2 Phosphatidylglycerol (dihexadec-9-enoyl, n-C16:1) <=> Cardiolipin (tetrahexadec-9-enoyl, n-C16:1) + Glycerol in the periplasm. Cardiolipin synthase (periplasmic, n-C16:1), encoded by k141_30_317 or k141_50_67.
- Cardiolipin (tetrahexadec-9-enoyl, n-C16:1) + H2O => H+ + 1,2-dihexadec-9-enoyl-sn-glycerol 3-phosphate + Phosphatidylglycerol (dihexadec-9-enoyl, n-C16:1) in the periplasm. Cardiolipin hydrolase (periplasm, n-C16:1), no gene assigned.
- H2O + 1,2-dihexadec-9-enoyl-sn-glycerol 3-phosphate => 1-hexadec-9-enoyl-sn-glycerol 3-phosphate + H+ + Hexadecenoate (n-C16:1) in the periplasm. Phospholipase A2 (phosphatidate, n-C16:1) (periplasm), no gene assigned.
- 1-hexadec-9-enoyl-sn-glycerol 3-phosphate + H2O => Glycerol 3-phosphate + H+ + Hexadecenoate (n-C16:1) in the periplasm. Lysophospholipase L1 (2-acylglycerophosphotidate, n-C16:1) (periplasm), no gene assigned.
- H2O + Phosphatidylglycerol (dihexadec-9-enoyl, n-C16:1) => 2-Acyl-sn-glycero-3-phosphoglycerol (n-C16:1) + H+ + Hexadecenoate (n-C16:1) in the periplasm. Phospholipase A1 (phosphatidylglycerol, n-C16:1) (periplasm), no gene assigned.
- 2 Phosphatidylglycerol (dioctadecanoyl, n-C18:0) <=> Cardiolipin (tetraoctadecanoyl, n-C18:0) + Glycerol in the periplasm. Cardiolipin synthase (periplasmic, n-C18:0), encoded by k141_30_317 or k141_50_67.
- Cardiolipin (tetraoctadecanoyl, n-C18:0) + H2O => H+ + 1,2-dioctadecanoyl-sn-glycerol 3-phosphate + Phosphatidylglycerol (dioctadecanoyl, n-C18:0) in the periplasm. Cardiolipin hydrolase (periplasm, n-C18:0), no gene assigned.
- H2O + 1,2-dioctadecanoyl-sn-glycerol 3-phosphate => 1,2-Diacyl-sn-glycerol (dioctadecanoyl, n-C18:0) + Phosphate in the periplasm. Phosphatidate phosphatase (periplasmic, n-C18:0), no gene assigned.
- H2O + Phosphatidylglycerol (dioctadecanoyl, n-C18:0) => 2-Acyl-sn-glycero-3-phosphoglycerol (n-C18:0) + H+ + Octadecanoate (n-C18:0) in the periplasm. Phospholipase A1 (phosphatidylglycerol, n-C18:0) (periplasm), no gene assigned.
- 2 Phosphatidylglycerol (dioctadec-11-enoyl, n-C18:1) <=> Cardiolipin (tetraoctadec-11-enoyl, n-C18:1) + Glycerol in the periplasm. Cardiolipin synthase (periplasmic, n-C18:1), encoded by k141_30_317 or k141_50_67.
- Cardiolipin (tetraoctadec-11-enoyl, n-C18:1) + H2O => H+ + 1,2-dioctadec-11-enoyl-sn-glycerol 3-phosphate + Phosphatidylglycerol (dioctadec-11-enoyl, n-C18:1) in the periplasm. Cardiolipin hydrolase (periplasm, n-C18:1), no gene assigned.
- H2O + 1,2-dioctadec-11-enoyl-sn-glycerol 3-phosphate => 1,2-Diacyl-sn-glycerol (dioctadec-11-enoyl, n-C18:1) + Phosphate in the periplasm. Phosphatidate phosphatase (periplasmic, n-C18:1), no gene assigned.
- H2O + Phosphatidylglycerol (dioctadec-11-enoyl, n-C18:1) => 2-Acyl-sn-glycero-3-phosphoglycerol (n-C18:1) + H+ + Octadecenoate (n-C18:1) in the periplasm. Phospholipase A1 (phosphatidylglycerol, n-C18:1) (periplasm), no gene assigned.
- H2O + Phosphatidylglycerophosphate (ditetradecanoyl, n-C14:0) => Phosphatidylglycerol (ditetradecanoyl, n-C14:0) + Phosphate in the periplasm. Phosphatidylglycerol phosphate phosphatase (periplasm, n-C14:0), no gene assigned.
- H2O + Phosphatidylglycerophosphate (ditetradec-7-enoyl, n-C14:1) => Phosphatidylglycerol (ditetradec-7-enoyl, n-C14:1) + Phosphate in the periplasm. Phosphatidylglycerol phosphate phosphatase (periplasm, n-C14:1), no gene assigned.
- H2O + Phosphatidylglycerophosphate (dihexadecanoyl, n-C16:0) => Phosphatidylglycerol (dihexadecanoyl, n-C16:0) + Phosphate in the periplasm. Phosphatidylglycerol phosphate phosphatase (periplasm, n-C16:0) (EC 3.1.3.27), no gene assigned.
- H2O + Phosphatidylglycerophosphate (dihexadec-9-enoyl, n-C16:1) => Phosphatidylglycerol (dihexadec-9-enoyl, n-C16:1) + Phosphate in the periplasm. Phosphatidylglycerol phosphate phosphatase (periplasm, n-C16:1) (EC 3.1.3.27), no gene assigned.
- H2O + Phosphatidylglycerophosphate (dioctadecanoyl, n-C18:0) => Phosphatidylglycerol (dioctadecanoyl, n-C18:0) + Phosphate in the periplasm. Phosphatidylglycerol phosphate phosphatase (periplasm, n-C18:0) (EC 3.1.3.27), no gene assigned.
- H2O + Phosphatidylglycerophosphate (dioctadec-11-enoyl, n-C18:1) => Phosphatidylglycerol (dioctadec-11-enoyl, n-C18:1) + Phosphate in the periplasm. Phosphatidylglycerol phosphate phosphatase (periplasm, n-C18:1) (EC 3.1.3.27), no gene assigned.
- H2O + Phosphatidylethanolamine (didodecanoyl, n-C12:0) => 2-Acyl-sn-glycero-3-phosphoethanolamine (n-C12:0) + Dodecanoate (n-C12:0) + H+ in the periplasm. Phospholipase A1 (phosphatidylethanolamine, n-C12:0) (periplasm), no gene assigned.
- H2O + Phosphatidylethanolamine (ditetradecanoyl, n-C14:0) => 2-Acyl-sn-glycero-3-phosphoethanolamine (n-C14:0) + H+ + Tetradecanoate (n-C14:0) in the periplasm. Phospholipase A1 (phosphatidylethanolamine, n-C14:0) (periplasm), no gene assigned.
- H2O + Phosphatidylethanolamine (ditetradec-7-enoyl, n-C14:1) => 2-Acyl-sn-glycero-3-phosphoethanolamine (n-C14:1) + H+ + Tetradecenoate (n-C14:1) in the periplasm. Phospholipase A1 (phosphatidylethanolamine, n-C14:1) (periplasm), no gene assigned.
- H2O + Phosphatidylethanolamine (dihexadecanoyl, n-C16:0) => 2-Acyl-sn-glycero-3-phosphoethanolamine (n-C16:0) + H+ + Hexadecanoate (n-C16:0) in the periplasm. Phospholipase A1 (phosphatidylethanolamine, n-C16:0) (periplasm) (EC 3.1.1.32), no gene assigned.
- H2O + Phosphatidylethanolamine (dihexadec-9enoyl, n-C16:1) => 2-Acyl-sn-glycero-3-phosphoethanolamine (n-C16:1) + H+ + Hexadecenoate (n-C16:1) in the periplasm. Phospholipase A1 (phosphatidylethanolamine, n-C16:1) (periplasm), no gene assigned.
- H2O + Phosphatidylethanolamine (dioctadecanoyl, n-C18:0) => 2-Acyl-sn-glycero-3-phosphoethanolamine (n-C18:0) + H+ + Octadecanoate (n-C18:0) in the periplasm. Phospholipase A1 (phosphatidylethanolamine, n-C18:0) (periplasm) (EC 3.1.1.32), no gene assigned.
- H2O + Phosphatidylethanolamine (dioctadec-11-enoyl, n-C18:1) => 2-Acyl-sn-glycero-3-phosphoethanolamine (n-C18:1) + H+ + Octadecenoate (n-C18:1) in the periplasm. Phospholipase A1 (phosphatidylethanolamine, n-C18:1) (periplasm), no gene assigned.
- Dodecanoyl-ACP (n-C12:0ACP) + Glycerol 3-phosphate => 1-dodecanoyl-sn-glycerol 3-phosphate + Acyl carrier protein in the cytosol. Glycerol-3-phosphate acyltransferase (C12:0) (EC 2.3.1.15), encoded by k141_36_21 or k141_56_32.
- Glycerol 3-phosphate + Cis-tetradec-7-enoyl-[acyl-carrier protein] (n-C14:1) => 1-tetradec-7-enoyl-sn-glycerol 3-phosphate + Acyl carrier protein in the cytosol. Glycerol-3-phosphate acyltransferase (C14:1) (EC 2.3.1.15), encoded by k141_36_21.
- Glycerol 3-phosphate + Cis-hexadec-9-enoyl-[acyl-carrier protein] (n-C16:1) => 1-hexadec-9-enoyl-sn-glycerol 3-phosphate + Acyl carrier protein in the cytosol. Glycerol-3-phosphate acyltransferase (C16:1) (EC 2.3.1.15), encoded by k141_36_21 or k141_56_32 or k141_61_27.
- Dihydroxyacetone phosphate + H+ + Nicotinamide adenine dinucleotide - reduced <=> Glycerol 3-phosphate + Nicotinamide adenine dinucleotide in the cytosol. Glycerol 3 phosphate dehydrogenase  NAD (EC 1.1.1.8, 1.1.1.94), encoded by k141_0_3.
- Glycerol 3-phosphate + Menaquinone 7 => Dihydroxyacetone phosphate + Menaquinol 7 in the cytosol. Glycerol 3 phosphate dehydrogenase  menaquinone 7, encoded by k141_26_75.

Genes: k141_11_20, k141_66_10, k141_56_32, k141_36_21, k141_34_177, k141_61_27, k141_30_317, k141_50_67, k141_61_12, k141_26_6, k141_0_3, k141_26_75